AGORA2 Streptococcus pneumoniae MNZ41: Fatty acid synthesis
Organism: Streptococcus pneumoniae MNZ41
92 reactions and 3 genes.

- 10-methyl-undecanoyl-ACP + proton + Malonyl-[acyl-carrier protein] -> 12-methyl-3-oxo-tridecanoyl-ACP + acyl carrier protein + Carbon dioxide in the cytosol. 10-methyl-undecanoyl-ACPmalonyl-[acyl-carrier-protein] C-acyltransferase (decarboxylating) (EC 2.3.1.41), encoded by SP6UMMC_RS0109110 and SP6UMMC_RS0109135. MetaNetX MNXR47572.
- 12-methyl-3-oxo-tridecanoyl-ACP + proton + Nicotinamide adenine dinucleotide phosphate - reduced <-> 12-methyl-3-hydroxy-tridecanoyl-ACP + Nicotinamide adenine dinucleotide phosphate in the cytosol. 12-methyl-3-oxo-tridecanoyl-ACPNADP+ oxidoreductase (EC 1.1.1.100), encoded by SP6UMMC_RS0109115. MetaNetX MNXR27700.
- 12-methyl-tridecanoyl-ACP + proton + Malonyl-[acyl-carrier protein] -> 14-methyl-3-oxo-pentadecanoyl-ACP + acyl carrier protein + Carbon dioxide in the cytosol. 12-methyl-tridecanoyl-ACPmalonyl-[acyl-carrier-protein] C-acyltransferase (decarboxylating) (EC 2.3.1.41), encoded by SP6UMMC_RS0109135 and SP6UMMC_RS0109110. MetaNetX MNXR47573.
- 14-methyl-3-oxo-pentadecanoyl-ACP + proton + Nicotinamide adenine dinucleotide phosphate - reduced <-> 14-methyl-3-hydroxy-pentadecanoyl-ACP + Nicotinamide adenine dinucleotide phosphate in the cytosol. 14-methyl-3-oxo-pentadecanoyl-ACPNADP+ oxidoreductase (EC 1.1.1.100), encoded by SP6UMMC_RS0109115. MetaNetX MNXR27704.
- 2-methylpropionyl-ACP,isobutyryl-ACP + proton + Malonyl-[acyl-carrier protein] -> 4-methyl-3-oxo-pentanoyl-ACP + acyl carrier protein + Carbon dioxide in the cytosol. 2-methylpropionyl-ACPmalonyl-[acyl-carrier-protein] C-acyltransferase (decarboxylating) (EC 2.3.1.41), encoded by SP6UMMC_RS0109135 and SP6UMMC_RS0109110. MetaNetX MNXR47568.
- 4-methyl-3-oxo-pentanoyl-ACP + proton + Nicotinamide adenine dinucleotide phosphate - reduced <-> 4-methyl-3-hydroxy-pentanoyl-ACP + Nicotinamide adenine dinucleotide phosphate in the cytosol. 4-methyl-3-oxo-pentanoyl-ACPNADP+ oxidoreductase (EC 1.1.1.100), encoded by SP6UMMC_RS0109115. MetaNetX MNXR27684.
- 3-methylbutanoyl-ACP,isovaleryl-ACP + proton + Malonyl-[acyl-carrier protein] -> 5-methyl-3-oxo-hexanoyl-ACP + acyl carrier protein + Carbon dioxide in the cytosol. 3-methylbutanoyl-ACPmalonyl-[acyl-carrier-protein] C-acyltransferase (decarboxylating) (EC 2.3.1.41), encoded by SP6UMMC_RS0109110 and SP6UMMC_RS0109135. MetaNetX MNXR47561.
- 5-methyl-3-oxo-hexanoyl-ACP + proton + Nicotinamide adenine dinucleotide phosphate - reduced <-> 5-methyl-3-hydroxy-hexanoyl-ACP + Nicotinamide adenine dinucleotide phosphate in the cytosol. 5-methyl-3-oxo-hexanoyl-ACPNADP+ oxidoreductase (EC 1.1.1.100), encoded by SP6UMMC_RS0109115. MetaNetX MNXR27659.
- 5-methyl-3-hydroxy-hexanoyl-ACP -> 5-methyl-trans-hex-2-enoyl-ACP + Water in the cytosol. 5-methyl-3-hydroxy-hexanoyl-ACP hydro-lyase (EC 4.2.1.59), no gene assigned. MetaNetX MNXR27660.
- 5-methyl-trans-hex-2-enoyl-ACP + proton + Nicotinamide adenine dinucleotide phosphate - reduced -> 5-methyl-hexanoyl-ACP + Nicotinamide adenine dinucleotide phosphate in the cytosol. 5mthex2eACP[c][e]:nad[c]P+ oxidoreductase (A-specific) (EC 1.3.1.10), no gene assigned. MetaNetX MNXR27661.
- 5-methyl-hexanoyl-ACP + proton + Malonyl-[acyl-carrier protein] -> 7-methyl-3-oxo-octanoyl-ACP + acyl carrier protein + Carbon dioxide in the cytosol. 5-methyl-hexanoyl-ACPmalonyl-[acyl-carrier-protein] C-acyltransferase (decarboxylating) (EC 2.3.1.41), encoded by SP6UMMC_RS0109135 and SP6UMMC_RS0109110. MetaNetX MNXR47562.
- 7-methyl-3-oxo-octanoyl-ACP + proton + Nicotinamide adenine dinucleotide phosphate - reduced <-> 7-methyl-3-hydroxy-octanoyl-ACP + Nicotinamide adenine dinucleotide phosphate in the cytosol. 7-methyl-3-oxo-octanoyl-ACPNADP+ oxidoreductase (EC 1.1.1.100), encoded by SP6UMMC_RS0109115. MetaNetX MNXR27663.
- 7-methyl-3-hydroxy-octanoyl-ACP -> 7-methyl-trans-oct-2-enoyl-ACP + Water in the cytosol. 7-methyl-3-hydroxy-octanoyl-ACP hydro-lyase (EC 4.2.1.59), no gene assigned. MetaNetX MNXR27664.
- 7-methyl-trans-oct-2-enoyl-ACP + proton + Nicotinamide adenine dinucleotide phosphate - reduced -> 7-methyl-octanoyl-ACP + Nicotinamide adenine dinucleotide phosphate in the cytosol. 7mtoct2eACP[c][e]:nad[c]P+ oxidoreductase (A-specific) (EC 1.3.1.10), no gene assigned. MetaNetX MNXR27665.
- 7-methyl-octanoyl-ACP + proton + Malonyl-[acyl-carrier protein] -> 9-methyl-3-oxo-decanoyl-ACP + acyl carrier protein + Carbon dioxide in the cytosol. 7-methyl-octanoyl-ACPmalonyl-[acyl-carrier-protein] C-acyltransferase (decarboxylating) (EC 2.3.1.41), encoded by SP6UMMC_RS0109110 and SP6UMMC_RS0109135. MetaNetX MNXR47563.
- 9-methyl-3-oxo-decanoyl-ACP + proton + Nicotinamide adenine dinucleotide phosphate - reduced <-> 9-methyl-3-hydroxy-decanoyl-ACP + Nicotinamide adenine dinucleotide phosphate in the cytosol. 9-methyl-3-oxo-decanoyl-ACPNADP+ oxidoreductase (EC 1.1.1.100), encoded by SP6UMMC_RS0109115. MetaNetX MNXR27667.
- 9-methyl-3-hydroxy-decanoyl-ACP -> 9-methyl-trans-dec-2-enoyl-ACP + Water in the cytosol. 9-methyl-3-hydroxy-decanoyl-ACP hydro-lyase (EC 4.2.1.59), no gene assigned. MetaNetX MNXR27668.
- 9-methyl-trans-dec-2-enoyl-ACP + proton + Nicotinamide adenine dinucleotide - reduced -> 9-methyl-decanoyl-ACP + Nicotinamide adenine dinucleotide in the cytosol. 9-methyl-trans-dec-2-enoyl-ACPNAD+ oxidoreductase (A-specific) (EC 1.3.1.9), no gene assigned. MetaNetX MNXR27715.
- 9-methyl-decanoyl-ACP + proton + Malonyl-[acyl-carrier protein] -> 11-methyl-3-oxo-dodecanoyl-ACP + acyl carrier protein + Carbon dioxide in the cytosol. 9-methyl-decanoyl-ACPmalonyl-[acyl-carrier-protein] C-acyltransferase (decarboxylating) (EC 2.3.1.41), encoded by SP6UMMC_RS0109135 and SP6UMMC_RS0109110. MetaNetX MNXR47564.
- 11-methyl-3-oxo-dodecanoyl-ACP + proton + Nicotinamide adenine dinucleotide phosphate - reduced <-> 11-methyl-3-hydroxy-dodecanoyl-ACP + Nicotinamide adenine dinucleotide phosphate in the cytosol. 11-methyl-3-oxo-dodecanoyl-ACPNADP+ oxidoreductase (EC 1.1.1.100), encoded by SP6UMMC_RS0109115. MetaNetX MNXR27671.
- 11-methyl-3-hydroxy-dodecanoyl-ACP -> 11-methyl-trans-dodec-2-enoyl-ACP + Water in the cytosol. 11-methyl-3-hydroxy-dodecanoyl-ACP hydro-lyase (EC 4.2.1.59), no gene assigned. MetaNetX MNXR27672.
- 11-methyl-trans-dodec-2-enoyl-ACP + proton + Nicotinamide adenine dinucleotide - reduced -> 11-methyl-dodecanoyl-ACP + Nicotinamide adenine dinucleotide in the cytosol. 11-methyl-trans-dodec-2-enoyl-ACPNAD+ oxidoreductase (A-specific) (EC 1.3.1.9), no gene assigned. MetaNetX MNXR27716.
- 11-methyl-dodecanoyl-ACP + proton + Malonyl-[acyl-carrier protein] -> 13-methyl-3-oxo-tetra-decanoyl-ACP + acyl carrier protein + Carbon dioxide in the cytosol. 11-methyl-dodecanoyl-ACPmalonyl-[acyl-carrier-protein] C-acyltransferase (decarboxylating) (EC 2.3.1.41), encoded by SP6UMMC_RS0109135 and SP6UMMC_RS0109110. MetaNetX MNXR47565.
- 13-methyl-3-oxo-tetra-decanoyl-ACP + proton + Nicotinamide adenine dinucleotide phosphate - reduced <-> 13-methyl-3-hydroxy-tetra-decanoyl-ACP + Nicotinamide adenine dinucleotide phosphate in the cytosol. 13-methyl-3-oxo-tetra-decanoyl-ACPNADP+ oxidoreductase (EC 1.1.1.100), encoded by SP6UMMC_RS0109115. MetaNetX MNXR27675.
- 13-methyl-3-hydroxy-tetra-decanoyl-ACP -> 13-methyl-trans-tetra-dec-2-enoyl-ACP + Water in the cytosol. 13-methyl-3-hydroxy-tetra-decanoyl-ACP hydro-lyase (EC 4.2.1.59), no gene assigned. MetaNetX MNXR27676.
- 13-methyl-trans-tetra-dec-2-enoyl-ACP + proton + Nicotinamide adenine dinucleotide - reduced -> 13-methyl-tetra-decanoyl-ACP + Nicotinamide adenine dinucleotide in the cytosol. 13-methyl-trans-tetra-dec-2-enoyl-ACPNAD+ oxidoreductase (A-specific) (EC 1.3.1.9), no gene assigned. MetaNetX MNXR27717.
- 13-methyl-tetra-decanoyl-ACP + proton + Malonyl-[acyl-carrier protein] -> 15-methyl-3-oxo-hexa-decanoyl-ACP + acyl carrier protein + Carbon dioxide in the cytosol. 13-methyl-tetra-decanoyl-ACPmalonyl-[acyl-carrier-protein] C-acyltransferase (decarboxylating) (EC 2.3.1.41), encoded by SP6UMMC_RS0109110 and SP6UMMC_RS0109135. MetaNetX MNXR47566.
- 15-methyl-3-oxo-hexa-decanoyl-ACP + proton + Nicotinamide adenine dinucleotide phosphate - reduced <-> 15-methyl-3-hydroxy-hexa-decanoyl-ACP + Nicotinamide adenine dinucleotide phosphate in the cytosol. 15-methyl-3-oxo-hexa-decanoyl-ACPNADP+ oxidoreductase (EC 1.1.1.100), encoded by SP6UMMC_RS0109115. MetaNetX MNXR27679.
- 15-methyl-3-hydroxy-hexa-decanoyl-ACP -> 15-methyl-trans-hexa-dec-2-enoyl-ACP + Water in the cytosol. 15-methyl-3-hydroxy-hexa-decanoyl-ACP hydro-lyase (EC 4.2.1.59), no gene assigned. MetaNetX MNXR27680.
- 15-methyl-trans-hexa-dec-2-enoyl-ACP + proton + Nicotinamide adenine dinucleotide phosphate - reduced -> 15-methyl-hexa-decanoyl-ACP + Nicotinamide adenine dinucleotide phosphate in the cytosol. 15mtpalm2eACP[c][e]:nad[c]P+ oxidoreductase (A-specific) (EC 1.3.1.10), no gene assigned. MetaNetX MNXR27681.
- 2-methylbutanoyl-ACP,2-methylbutyryl-ACP + proton + Malonyl-[acyl-carrier protein] -> 4-methyl-3-oxo-hexanoyl-ACP + acyl carrier protein + Carbon dioxide in the cytosol. 4-methyl-3-oxo-hexanoyl-ACPmalonyl-[acyl-carrier-protein] C-acyltransferase (decarboxylating) (EC 2.3.1.41), encoded by SP6UMMC_RS0109110 and SP6UMMC_RS0109135. MetaNetX MNXR47554.
- 4-methyl-3-oxo-hexanoyl-ACP + proton + Nicotinamide adenine dinucleotide phosphate - reduced <-> 4-methyl-3-hydroxy-hexanoyl-ACP + Nicotinamide adenine dinucleotide phosphate in the cytosol. 4-methyl-3-oxo-hexanoyl-ACPNADP+ oxidoreductase (EC 1.1.1.100), encoded by SP6UMMC_RS0109115. MetaNetX MNXR27634.
- 4-methyl-3-hydroxy-hexanoyl-ACP -> 4-methyl-trans-hex-2-enoyl-ACP + Water in the cytosol. 4-methyl-3-hydroxy-hexanoyl-ACP hydro-lyase (EC 4.2.1.59), no gene assigned. MetaNetX MNXR27635.
- 4-methyl-trans-hex-2-enoyl-ACP + proton + Nicotinamide adenine dinucleotide - reduced -> 4-methyl-hexanoyl-ACP + Nicotinamide adenine dinucleotide in the cytosol. 4-methyl-trans-hex-2-enoyl-ACPNAD+ oxidoreductase (A-specific) (EC 1.3.1.9), no gene assigned. MetaNetX MNXR27707.
- 4-methyl-hexanoyl-ACP + proton + Malonyl-[acyl-carrier protein] -> 6-methyl-3-oxo-octanoyl-ACP + acyl carrier protein + Carbon dioxide in the cytosol. 4-methyl-hexanoyl-ACPmalonyl-[acyl-carrier-protein] C-acyltransferase (decarboxylating) (EC 2.3.1.41), encoded by SP6UMMC_RS0109110 and SP6UMMC_RS0109135. MetaNetX MNXR47555.
- 6-methyl-3-oxo-octanoyl-ACP + proton + Nicotinamide adenine dinucleotide phosphate - reduced <-> 6-methyl-3-hydroxy-octanoyl-ACP + Nicotinamide adenine dinucleotide phosphate in the cytosol. 6-methyl-3-oxo-octanoyl-ACPNADP+ oxidoreductase (EC 1.1.1.100), encoded by SP6UMMC_RS0109115. MetaNetX MNXR27638.
- 6-methyl-3-hydroxy-octanoyl-ACP -> 6-methyl-trans-oct-2-enoyl-ACP + Water in the cytosol. 6-methyl-3-hydroxy-octanoyl-ACP hydro-lyase (EC 4.2.1.59), no gene assigned. MetaNetX MNXR27639.
- 6-methyl-trans-oct-2-enoyl-ACP + proton + Nicotinamide adenine dinucleotide - reduced -> 6-methyl-octanoyl-ACP + Nicotinamide adenine dinucleotide in the cytosol. 6-methyl-trans-oct-2-enoyl-ACPNAD+ oxidoreductase (A-specific) (EC 1.3.1.9), no gene assigned. MetaNetX MNXR27708.
- 6-methyl-octanoyl-ACP + proton + Malonyl-[acyl-carrier protein] -> 8-methyl-3-oxo-decanoyl-ACP + acyl carrier protein + Carbon dioxide in the cytosol. 6-methyl-octanoyl-ACPmalonyl-[acyl-carrier-protein] C-acyltransferase (decarboxylating) (EC 2.3.1.41), encoded by SP6UMMC_RS0109110 and SP6UMMC_RS0109135. MetaNetX MNXR47556.
- 8-methyl-3-oxo-decanoyl-ACP + proton + Nicotinamide adenine dinucleotide phosphate - reduced <-> 8-methyl-3-hydroxy-decanoyl-ACP + Nicotinamide adenine dinucleotide phosphate in the cytosol. 8-methyl-3-oxo-decanoyl-ACPNADP+ oxidoreductase (EC 1.1.1.100), encoded by SP6UMMC_RS0109115. MetaNetX MNXR27642.
- 8-methyl-3-hydroxy-decanoyl-ACP -> 8-methyl-trans-dec-2-enoyl-ACP + Water in the cytosol. 8-methyl-3-hydroxy-decanoyl-ACP hydro-lyase (EC 4.2.1.59), no gene assigned. MetaNetX MNXR27643.
- 8-methyl-trans-dec-2-enoyl-ACP + proton + Nicotinamide adenine dinucleotide - reduced -> 8-methyl-decanoyl-ACP + Nicotinamide adenine dinucleotide in the cytosol. 8-methyl-trans-dec-2-enoyl-ACPNAD+ oxidoreductase (A-specific) (EC 1.3.1.9), no gene assigned. MetaNetX MNXR27709.
- 8-methyl-decanoyl-ACP + proton + Malonyl-[acyl-carrier protein] -> 10-methyl-3-oxo-dodecanoyl-ACP + acyl carrier protein + Carbon dioxide in the cytosol. 8-methyl-decanoyl-ACPmalonyl-[acyl-carrier-protein] C-acyltransferase (decarboxylating) (EC 2.3.1.41), encoded by SP6UMMC_RS0109135 and SP6UMMC_RS0109110. MetaNetX MNXR47557.
- 10-methyl-3-oxo-dodecanoyl-ACP + proton + Nicotinamide adenine dinucleotide phosphate - reduced <-> 10-methyl-3-hydroxy-dodecanoyl-ACP + Nicotinamide adenine dinucleotide phosphate in the cytosol. 10-methyl-3-oxo-dodecanoyl-ACPNADP+ oxidoreductase (EC 1.1.1.100), encoded by SP6UMMC_RS0109115. MetaNetX MNXR27646.
- 10-methyl-3-hydroxy-dodecanoyl-ACP -> 10-methyl-trans-dodec-2-enoyl-ACP + Water in the cytosol. 10-methyl-3-hydroxy-dodecanoyl-ACP hydro-lyase (EC 4.2.1.59), no gene assigned. MetaNetX MNXR27647.
- 10-methyl-trans-dodec-2-enoyl-ACP + proton + Nicotinamide adenine dinucleotide - reduced -> 10-methyl-dodecanoyl-ACP + Nicotinamide adenine dinucleotide in the cytosol. 10-methyl-trans-dodec-2-enoyl-ACPNAD+ oxidoreductase (A-specific) (EC 1.3.1.9), no gene assigned. MetaNetX MNXR27710.
- 10-methyl-dodecanoyl-ACP + proton + Malonyl-[acyl-carrier protein] -> 12-methyl-3-oxo-tetra-decanoyl-ACP + acyl carrier protein + Carbon dioxide in the cytosol. 10-methyl-dodecanoyl-ACPmalonyl-[acyl-carrier-protein] C-acyltransferase (decarboxylating) (EC 2.3.1.41), encoded by SP6UMMC_RS0109135 and SP6UMMC_RS0109110. MetaNetX MNXR47558.
- 12-methyl-3-oxo-tetra-decanoyl-ACP + proton + Nicotinamide adenine dinucleotide phosphate - reduced <-> 12-methyl-3-hydroxy-tetra-decanoyl-ACP + Nicotinamide adenine dinucleotide phosphate in the cytosol. 12-methyl-3-oxo-tetra-decanoyl-ACPNADP+ oxidoreductase (EC 1.1.1.100), encoded by SP6UMMC_RS0109115. MetaNetX MNXR27650.
- 12-methyl-3-hydroxy-tetra-decanoyl-ACP -> 12-methyl-trans-tetra-dec-2-enoyl-ACP + Water in the cytosol. 12-methyl-3-hydroxy-tetra-decanoyl-ACP hydro-lyase (EC 4.2.1.59), no gene assigned. MetaNetX MNXR27651.
- 12-methyl-trans-tetra-dec-2-enoyl-ACP + proton + Nicotinamide adenine dinucleotide - reduced -> 12-methyl-tetra-decanoyl-ACP + Nicotinamide adenine dinucleotide in the cytosol. 12-methyl-trans-tetra-dec-2-enoyl-ACPNAD+ oxidoreductase (A-specific) (EC 1.3.1.9), no gene assigned. MetaNetX MNXR27711.
- 12-methyl-tetra-decanoyl-ACP + proton + Malonyl-[acyl-carrier protein] -> 14-methyl-3-oxo-hexa-decanoyl-ACP + acyl carrier protein + Carbon dioxide in the cytosol. 12-methyl-tetra-decanoyl-ACPmalonyl-[acyl-carrier-protein] C-acyltransferase (decarboxylating) (EC 2.3.1.41), encoded by SP6UMMC_RS0109135 and SP6UMMC_RS0109110. MetaNetX MNXR47559.
- 14-methyl-3-oxo-hexa-decanoyl-ACP + proton + Nicotinamide adenine dinucleotide phosphate - reduced <-> 14-methyl-3-hydroxy-hexa-decanoyl-ACP + Nicotinamide adenine dinucleotide phosphate in the cytosol. 14-methyl-3-oxo-hexa-decanoyl-ACPNADP+ oxidoreductase (EC 1.1.1.100), encoded by SP6UMMC_RS0109115. MetaNetX MNXR27654.
- 14-methyl-3-hydroxy-hexa-decanoyl-ACP -> 14-methyl-trans-hexa-dec-2-enoyl-ACP + Water in the cytosol. 14-methyl-3-hydroxy-hexa-decanoyl-ACP hydro-lyase (EC 4.2.1.59), no gene assigned. MetaNetX MNXR27655.
- 14-methyl-trans-hexa-dec-2-enoyl-ACP + proton + Nicotinamide adenine dinucleotide - reduced -> 14-methyl-hexa-decanoyl-ACP + Nicotinamide adenine dinucleotide in the cytosol. 14-methyl-trans-hexa-dec-2-enoyl-ACPNAD+ oxidoreductase (A-specific) (EC 1.3.1.9), no gene assigned. MetaNetX MNXR27712.
- 4-methyl-pentanoyl-ACP + proton + Malonyl-[acyl-carrier protein] -> 6-methyl-3-oxo-heptanoyl-ACP + acyl carrier protein + Carbon dioxide in the cytosol. 4-methyl-pentanoyl-ACPmalonyl-[acyl-carrier-protein] C-acyltransferase (decarboxylating) (EC 2.3.1.41), encoded by SP6UMMC_RS0109135 and SP6UMMC_RS0109110. MetaNetX MNXR47569.
- 6-methyl-3-oxo-heptanoyl-ACP + proton + Nicotinamide adenine dinucleotide phosphate - reduced <-> 6-methyl-3-hydroxy-heptanoyl-ACP + Nicotinamide adenine dinucleotide phosphate in the cytosol. 6-methyl-3-oxo-heptanoyl-ACPNADP+ oxidoreductase (EC 1.1.1.100), encoded by SP6UMMC_RS0109115. MetaNetX MNXR27688.
- 6-methyl-heptanoyl-ACP + proton + Malonyl-[acyl-carrier protein] -> 8-methyl-3-oxo-nonanoyl-ACP + acyl carrier protein + Carbon dioxide in the cytosol. 6-methyl-heptanoyl-ACPmalonyl-[acyl-carrier-protein] C-acyltransferase (decarboxylating) (EC 2.3.1.41), encoded by SP6UMMC_RS0109110 and SP6UMMC_RS0109135. MetaNetX MNXR47570.
- 8-methyl-3-oxo-nonanoyl-ACP + proton + Nicotinamide adenine dinucleotide phosphate - reduced <-> 8-methyl-3-hydroxy-nonanoyl-ACP + Nicotinamide adenine dinucleotide phosphate in the cytosol. 8-methyl-3-oxo-nonanoyl-ACPNADP+ oxidoreductase (EC 1.1.1.100), encoded by SP6UMMC_RS0109115. MetaNetX MNXR27692.
- 8-methyl-nonanoyl-ACP + proton + Malonyl-[acyl-carrier protein] -> 10-methyl-3-oxo-undecanoyl-ACP + acyl carrier protein + Carbon dioxide in the cytosol. 8-methyl-nonanoyl-ACPmalonyl-[acyl-carrier-protein] C-acyltransferase (decarboxylating) (EC 2.3.1.41), encoded by SP6UMMC_RS0109135 and SP6UMMC_RS0109110. MetaNetX MNXR47571.
- 10-methyl-3-oxo-undecanoyl-ACP + proton + Nicotinamide adenine dinucleotide phosphate - reduced <-> 10-methyl-3-hydroxy-undecanoyl-ACP + Nicotinamide adenine dinucleotide phosphate in the cytosol. 10-methyl-3-oxo-undecanoyl-ACPNADP+ oxidoreductase (EC 1.1.1.100), encoded by SP6UMMC_RS0109115. MetaNetX MNXR27696.
- Acetyl-ACP + proton + Malonyl-[acyl-carrier protein] -> acyl carrier protein + Acetoacetyl-ACP + Carbon dioxide in the cytosol. beta-ketoacyl-ACP synthase (EC 2.3.1.41), encoded by SP6UMMC_RS0109110 and SP6UMMC_RS0109135. MetaNetX MNXR83172.
- Acetoacetyl-ACP + proton + Nicotinamide adenine dinucleotide phosphate - reduced <-> (3R)-3-Hydroxyacyl-[acyl-carrier protein] + Nicotinamide adenine dinucleotide phosphate in the cytosol. 3-oxoacyl-[acyl-carrier-protein] reductase (n-C4:0) (EC 1.1.1.100), encoded by SP6UMMC_RS0109115. MetaNetX MNXR74285.
- (3R)-3-Hydroxyacyl-[acyl-carrier protein] -> But-2-enoyl-[acyl-carrier protein] + Water in the cytosol. 3-hydroxyacyl-[acyl-carrier-protein] dehydratase (n-C4:0) (EC 4.2.1.59), no gene assigned. MetaNetX MNXR71008.
- But-2-enoyl-[acyl-carrier protein] + proton + Nicotinamide adenine dinucleotide - reduced -> Butyryl-ACP (n-C4:0ACP) + Nicotinamide adenine dinucleotide in the cytosol. enoyl-[acyl-carrier-protein] reductase (NADH) (n-C4:0) (EC 1.3.1.9), no gene assigned.
- Butyryl-ACP (n-C4:0ACP) + proton + Malonyl-[acyl-carrier protein] -> 3-Oxohexanoyl-[acyl-carrier protein] + acyl carrier protein + Carbon dioxide in the cytosol. 3-oxoacyl-[acyl-carrier-protein] synthase (n-C6:0) (EC 2.3.1.41), encoded by SP6UMMC_RS0109110 and SP6UMMC_RS0109135. MetaNetX MNXR81385.
- 3-Oxohexanoyl-[acyl-carrier protein] + proton + Nicotinamide adenine dinucleotide phosphate - reduced <-> (R)-3-Hydroxyhexanoyl-[acyl-carrier protein] + Nicotinamide adenine dinucleotide phosphate in the cytosol. 3-oxoacyl-[acyl-carrier-protein] reductase (n-C6:0) (EC 1.1.1.100), encoded by SP6UMMC_RS0109115. MetaNetX MNXR68190.
- (R)-3-Hydroxyhexanoyl-[acyl-carrier protein] -> Water + trans-Hex-2-enoyl-[acyl-carrier protein] in the cytosol. 3-hydroxyacyl-[acyl-carrier-protein] dehydratase (n-C6:0) (EC 4.2.1.59), no gene assigned. MetaNetX MNXR68177.
- proton + Nicotinamide adenine dinucleotide - reduced + trans-Hex-2-enoyl-[acyl-carrier protein] -> Hexanoyl-ACP (n-C6:0ACP) + Nicotinamide adenine dinucleotide in the cytosol. enoyl-[acyl-carrier-protein] reductase (NADH) (n-C6:0) (EC 1.3.1.9), no gene assigned. MetaNetX MNXR68780.
- proton + Hexanoyl-ACP (n-C6:0ACP) + Malonyl-[acyl-carrier protein] -> 3-Oxooctanoyl-[acyl-carrier protein] + acyl carrier protein + Carbon dioxide in the cytosol. 3-oxoacyl-[acyl-carrier-protein] synthase (n-C8:0) (EC 2.3.1.41), encoded by SP6UMMC_RS0109135 and SP6UMMC_RS0109110. MetaNetX MNXR81386.
- 3-Oxooctanoyl-[acyl-carrier protein] + proton + Nicotinamide adenine dinucleotide phosphate - reduced <-> (R)-3-Hydroxyoctanoyl-[acyl-carrier protein] + Nicotinamide adenine dinucleotide phosphate in the cytosol. 3-oxoacyl-[acyl-carrier-protein] reductase (n-C8:0) (EC 1.1.1.100), encoded by SP6UMMC_RS0109115. MetaNetX MNXR68191.
- (R)-3-Hydroxyoctanoyl-[acyl-carrier protein] -> Water + trans-Oct-2-enoyl-[acyl-carrier protein] in the cytosol. 3-hydroxyacyl-[acyl-carrier-protein] dehydratase (n-C8:0) (EC 4.2.1.59), no gene assigned. MetaNetX MNXR68178.
- proton + Nicotinamide adenine dinucleotide - reduced + trans-Oct-2-enoyl-[acyl-carrier protein] -> Nicotinamide adenine dinucleotide + Octanoyl-ACP (n-C8:0ACP) in the cytosol. enoyl-[acyl-carrier-protein] reductase (NADH) (n-C8:0) (EC 1.3.1.9), no gene assigned. MetaNetX MNXR68782.
- proton + Malonyl-[acyl-carrier protein] + Octanoyl-ACP (n-C8:0ACP) -> 3-Oxodecanoyl-[acyl-carrier protein] + acyl carrier protein + Carbon dioxide in the cytosol. 3-oxoacyl-[acyl-carrier-protein] synthase (n-C10:0) (EC 2.3.1.41), encoded by SP6UMMC_RS0109110 and SP6UMMC_RS0109135. MetaNetX MNXR81380.
- 3-Oxodecanoyl-[acyl-carrier protein] + proton + Nicotinamide adenine dinucleotide phosphate - reduced <-> (R)-3-Hydroxydecanoyl-[acyl-carrier protein] + Nicotinamide adenine dinucleotide phosphate in the cytosol. 3-oxoacyl-[acyl-carrier-protein] reductase (n-C10:0) (EC 1.1.1.100), encoded by SP6UMMC_RS0109115. MetaNetX MNXR68183.
- (R)-3-Hydroxydecanoyl-[acyl-carrier protein] -> Water + trans-Dec-2-enoyl-[acyl-carrier protein] in the cytosol. 3-hydroxyacyl-[acyl-carrier-protein] dehydratase (n-C10:0) (EC 4.2.1.59), no gene assigned. MetaNetX MNXR68167.
- proton + Nicotinamide adenine dinucleotide - reduced + trans-Dec-2-enoyl-[acyl-carrier protein] -> Decanoyl-ACP (n-C10:0ACP) + Nicotinamide adenine dinucleotide in the cytosol. enoyl-[acyl-carrier-protein] reductase (NADH) (n-C10:0) (EC 1.3.1.9), no gene assigned. MetaNetX MNXR68768.
- Decanoyl-ACP (n-C10:0ACP) + proton + Malonyl-[acyl-carrier protein] -> 3-Oxododecanoyl-[acyl-carrier protein] + acyl carrier protein + Carbon dioxide in the cytosol. 3-oxoacyl-[acyl-carrier-protein] synthase (n-C12:0) (EC 2.3.1.41), encoded by SP6UMMC_RS0109135 and SP6UMMC_RS0109110. MetaNetX MNXR81381.
- 3-Oxododecanoyl-[acyl-carrier protein] + proton + Nicotinamide adenine dinucleotide phosphate - reduced <-> (R)-3-Hydroxydodecanoyl-[acyl-carrier protein] + Nicotinamide adenine dinucleotide phosphate in the cytosol. 3-oxoacyl-[acyl-carrier-protein] reductase (n-C12:0) (EC 1.1.1.100), encoded by SP6UMMC_RS0109115. MetaNetX MNXR68184.
- (R)-3-Hydroxydodecanoyl-[acyl-carrier protein] -> Water + trans-Dodec-2-enoyl-[acyl-carrier protein] in the cytosol. 3-hydroxyacyl-[acyl-carrier-protein] dehydratase (n-C12:0) (EC 4.2.1.59), no gene assigned. MetaNetX MNXR68168.
- proton + Nicotinamide adenine dinucleotide - reduced + trans-Dodec-2-enoyl-[acyl-carrier protein] -> Dodecanoyl-ACP (n-C12:0ACP) + Nicotinamide adenine dinucleotide in the cytosol. enoyl-[acyl-carrier-protein] reductase (NADH) (n-C12:0) (EC 1.3.1.9), no gene assigned. MetaNetX MNXR68770.
- Dodecanoyl-ACP (n-C12:0ACP) + proton + Malonyl-[acyl-carrier protein] -> 3-Oxotetradecanoyl-[acyl-carrier protein] + acyl carrier protein + Carbon dioxide in the cytosol. 3-oxoacyl-[acyl-carrier-protein] synthase (n-C14:0) (EC 2.3.1.41), encoded by SP6UMMC_RS0109110 and SP6UMMC_RS0109135. MetaNetX MNXR81382.
- 3-Oxotetradecanoyl-[acyl-carrier protein] + proton + Nicotinamide adenine dinucleotide phosphate - reduced <-> (R)-3-Hydroxytetradecanoyl-[acyl-carrier protein] + Nicotinamide adenine dinucleotide phosphate in the cytosol. 3-oxoacyl-[acyl-carrier-protein] reductase (n-C14:0) (EC 1.1.1.100), encoded by SP6UMMC_RS0109115. MetaNetX MNXR68185.
- (R)-3-Hydroxytetradecanoyl-[acyl-carrier protein] -> Water + trans-Tetradec-2-enoyl-[acyl-carrier protein] in the cytosol. 3-hydroxyacyl-[acyl-carrier-protein] dehydratase (n-C14:0) (EC 4.2.1.59), no gene assigned. MetaNetX MNXR68170.
- proton + Nicotinamide adenine dinucleotide - reduced + trans-Tetradec-2-enoyl-[acyl-carrier protein] -> Myristoyl-ACP (n-C14:0ACP) + Nicotinamide adenine dinucleotide in the cytosol. enoyl-[acyl-carrier-protein] reductase (NADH) (n-C14:0) (EC 1.3.1.9), no gene assigned. MetaNetX MNXR68773.
- proton + Malonyl-[acyl-carrier protein] + Myristoyl-ACP (n-C14:0ACP) -> 3-Oxohexadecanoyl-[acyl-carrier protein] + acyl carrier protein + Carbon dioxide in the cytosol. 3-oxoacyl-[acyl-carrier-protein] synthase (n-C16:0) (EC 2.3.1.41), encoded by SP6UMMC_RS0109135 and SP6UMMC_RS0109110. MetaNetX MNXR81383.
- 3-Oxohexadecanoyl-[acyl-carrier protein] + proton + Nicotinamide adenine dinucleotide phosphate - reduced <-> R-3-hydroxypalmitoyl-[acyl-carrier protein] + Nicotinamide adenine dinucleotide phosphate in the cytosol. 3-oxoacyl-[acyl-carrier-protein] reductase (n-C16:0) (EC 1.1.1.100), encoded by SP6UMMC_RS0109115. MetaNetX MNXR68186.
- R-3-hydroxypalmitoyl-[acyl-carrier protein] -> Water + trans-Hexadec-2-enoyl-[acyl-carrier protein] in the cytosol. 3-hydroxyacyl-[acyl-carrier-protein] dehydratase (n-C16:0) (EC 4.2.1.59), no gene assigned. MetaNetX MNXR68172.
- proton + Nicotinamide adenine dinucleotide - reduced + trans-Hexadec-2-enoyl-[acyl-carrier protein] -> Nicotinamide adenine dinucleotide + Palmitoyl-ACP (n-C16:0ACP) in the cytosol. enoyl-[acyl-carrier-protein] reductase (NADH) (n-C16:0) (EC 1.3.1.9), no gene assigned. MetaNetX MNXR74372.
- proton + Malonyl-[acyl-carrier protein] + Palmitoyl-ACP (n-C16:0ACP) -> 3-Oxooctadecanoyl-[acyl-carrier protein] + acyl carrier protein + Carbon dioxide in the cytosol. 3-oxoacyl-[acyl-carrier-protein] synthase (n-C18:0) (EC 2.3.1.41), encoded by SP6UMMC_RS0109110 and SP6UMMC_RS0109135. MetaNetX MNXR79893.
- 3-Oxooctadecanoyl-[acyl-carrier protein] + proton + Nicotinamide adenine dinucleotide phosphate - reduced <-> (R)-3-Hydroxyoctadecanoyl-[acyl-carrier protein] + Nicotinamide adenine dinucleotide phosphate in the cytosol. 3-oxoacyl-[acyl-carrier-protein] reductase (n-C18:0) (EC 1.1.1.100), encoded by SP6UMMC_RS0109115. MetaNetX MNXR27735.
- (R)-3-Hydroxyoctadecanoyl-[acyl-carrier protein] -> Water + trans-octadec-2-enoyl-[acyl-carrier protein] in the cytosol. 3-hydroxyacyl-[acyl-carrier-protein] dehydratase (n-C18:0) (EC 4.2.1.59), no gene assigned. MetaNetX MNXR27736.
- proton + Nicotinamide adenine dinucleotide - reduced + trans-octadec-2-enoyl-[acyl-carrier protein] -> Nicotinamide adenine dinucleotide + Octadecanoyl-ACP (n-C18:0ACP) in the cytosol. enoyl-[acyl-carrier-protein] reductase (NADH) (n-C18:0) (EC 1.3.1.9), no gene assigned. MetaNetX MNXR27738.

Genes: SP6UMMC_RS0109115, SP6UMMC_RS0109110, SP6UMMC_RS0109135